SRR9206082.asm1 (Gibbons-Lab/2021_microbiome_course_data): Lipids
Organism: an organism or community that the file does not name
4 reactions and 6 genes.
The model file names no subsystems; reactions are grouped by the subsystem or pathway that their identifiers have in BiGG, VMH, KEGG or MetaCyc, so a group may be only a fragment of its pathway.

1. Acyl CoA dehydrogenase  decanoyl CoA, EC 1.3.99.3
   Decanoyl CoA + Nicotinamide adenine dinucleotide <-> Trans-Dec-2-enoyl-CoA + H+ + Nicotinamide adenine dinucleotide - reduced  (cytosol)
   Genes: k141_383_56

2. Acyl CoA dehydrogenase  dodecanoyl CoA
   Dodecanoyl CoA n C120CoA + Nicotinamide adenine dinucleotide <-> H+ + Nicotinamide adenine dinucleotide - reduced + Trans Dodec 2 enoyl CoA  (cytosol)
   Genes: k141_383_56

3. Acyl-CoA dehydrogenase (hexadecanoyl-CoA)
   Nicotinamide adenine dinucleotide + Palmitoyl-CoA (n-C16:0CoA) <-> H+ + Trans-Hexadec-2-enoyl-CoA + Nicotinamide adenine dinucleotide - reduced  (cytosol)
   Genes: k141_383_56

4. B-ketoacyl synthetase (n-C14:0), EC 2.3.1.41
   Acetyl-CoA + 17 H+ + 6 Malonyl CoA + 12 Nicotinamide adenine dinucleotide phosphate - reduced -> 6 CO2 + 7 Coenzyme A + 5 H2O + 12 Nicotinamide adenine dinucleotide phosphate + Tetradecanoate (n-C14:0)  (cytosol)
   Genes: (k141_1041_103 and k141_1095_218 and k141_404_441 and k141_456_3) or (k141_1041_103 and k141_1095_218 and k141_338_133 and k141_404_441 and k141_456_3)

Genes: k141_383_56, k141_1041_103, k141_1095_218, k141_404_441, k141_456_3, k141_338_133